# Cardiolipin Biosynthesis CL(22:5(4Z,7Z,10Z,13Z,16Z)/16:1(9Z)/22:6(4Z,7Z,10Z,13Z,16Z,19Z)/22:6(4Z,7Z,10Z,13Z,16Z,19Z)) (SMP0029867, PW030744)

Organism: Homo sapiens
Category: Metabolic

## Description
Cardiolipin (CL) is an important component of the inner mitochondrial membrane where it constitutes about 20% of the total lipid composition. It is essential for the optimal function of numerous enzymes that are involved in mitochondrial energy metabolism. (Wikipedia) Cardiolipin biosynthesis occurs mainly in the mitochondria, but there also exists an alternative synthesis route for CDP-diacylglycerol that takes place in the endoplasmic reticulum. This second route may supplement this pathway. All membrane-localized enzymes are coloured dark green in the image. First, dihydroxyacetone phosphate (or glycerone phosphate) from glycolysis is used by the cytosolic enzyme glycerol-3-phosphate dehydrogenase [NAD(+)] to synthesize sn-glycerol 3-phosphate. Second, the mitochondrial outer membrane enzyme glycerol-3-phosphate acyltransferase esterifies an acyl-group to the sn-1 position of sn-glycerol 3-phosphate to form 1-acyl-sn-glycerol 3-phosphate (lysophosphatidic acid or LPA). Third, the enzyme 1-acyl-sn-glycerol-3-phosphate acyltransferase converts LPA into phosphatidic acid (PA or 1,2-diacyl-sn-glycerol 3-phosphate) by esterifying an acyl-group to the sn-2 position of the glycerol backbone. PA is then transferred to the inner mitochondrial membrane to continue cardiolipin synthesis. Fourth, magnesium-dependent phosphatidate cytidylyltransferase catalyzes the conversion of PA into CDP-diacylglycerol. Fifth, CDP-diacylglycerol--glycerol-3-phosphate 3-phosphatidyltransferase synthesizes phosphatidylglycerophosphate (PGP). Sixth, phosphatidylglycerophosphatase and protein-tyrosine phosphatase dephosphorylates PGP to form phosphatidylglycerol (PG). Last, cardiolipin synthase catalyzes the synthesis of cardiolipin by transferring a phosphatidyl group from a second CDP-diacylglycerol to PG. It requires a divalent metal cation cofactor.

## Reactions
1. NADH + Dihydroxyacetone phosphate + Hydrogen Ion => NAD + Glycerol 3-phosphate; catalysed by Glycerol-3-phosphate dehydrogenase [NAD(+)], cytoplasmic (GPD1)
2. Osbondoyl-CoA + Glycerol 3-phosphate => Coenzyme A + LPA(22:5(4Z,7Z,10Z,13Z,16Z)/0:0); catalysed by Glycerol-3-phosphate acyltransferase 1, mitochondrial (GPAM)
3. LPA(22:5(4Z,7Z,10Z,13Z,16Z)/0:0) + Palmitoleyl-CoA => Coenzyme A + PA(22:5(4Z,7Z,10Z,13Z,16Z)/16:1(9Z)); catalysed by 1-acyl-sn-glycerol-3-phosphate acyltransferase epsilon (AGPAT5)
4. Cytidine triphosphate + PA(22:5(4Z,7Z,10Z,13Z,16Z)/16:1(9Z)) => CDP-DG(22:5(4Z,7Z,10Z,13Z,16Z)/16:1(9Z)) + Pyrophosphate; catalysed by Phosphatidate cytidylyltransferase 2 (CDS2); EC 2.7.7.41
5. CDP-DG(22:5(4Z,7Z,10Z,13Z,16Z)/16:1(9Z)) + Glycerol 3-phosphate => Cytidine monophosphate + PGP(22:5(4Z,7Z,10Z,13Z,16Z)/16:1(9Z)); catalysed by CDP-diacylglycerol--glycerol-3-phosphate 3-phosphatidyltransferase, mitochondrial (PGS1); EC 2.7.8.5
6. Water + PGP(22:5(4Z,7Z,10Z,13Z,16Z)/16:1(9Z)) => PG(22:5(4Z,7Z,10Z,13Z,16Z)/16:1(9Z)) + Phosphate; catalysed by Phosphatidylglycerophosphatase and protein-tyrosine phosphatase 1 (PTPMT1)
7. PG(22:5(4Z,7Z,10Z,13Z,16Z)/16:1(9Z)) + CDP-DG(22:6(4Z,7Z,10Z,13Z,16Z,19Z)/22:6(4Z,7Z,10Z,13Z,16Z,19Z)) => Cytidine monophosphate + CL(22:5(4Z,7Z,10Z,13Z,16Z)/16:1(9Z)/22:6(4Z,7Z,10Z,13Z,16Z,19Z)/22:6(4Z,7Z,10Z,13Z,16Z,19Z)); catalysed by Cardiolipin synthase (CRLS1)

## Linked pathways
Glycolysis via Dihydroxyacetone phosphate

## Proteins
Phosphatidate cytidylyltransferase 2 (CDS2, O95674); Cardiolipin synthase (CRLS1, Q9UJA2); CDP-diacylglycerol--glycerol-3-phosphate 3-phosphatidyltransferase, mitochondrial (PGS1, Q32NB8); Glycerol-3-phosphate acyltransferase 1, mitochondrial (GPAM, Q9HCL2); Glycerol-3-phosphate dehydrogenase [NAD(+)], cytoplasmic (GPD1, P21695); Phosphatidylglycerophosphatase and protein-tyrosine phosphatase 1 (PTPMT1, Q8WUK0); 1-acyl-sn-glycerol-3-phosphate acyltransferase epsilon (AGPAT5, Q9NUQ2)

## Metabolites
CDP-DG(22:5(4Z,7Z,10Z,13Z,16Z)/16:1(9Z)); CDP-DG(22:6(4Z,7Z,10Z,13Z,16Z,19Z)/22:6(4Z,7Z,10Z,13Z,16Z,19Z)); CL(22:5(4Z,7Z,10Z,13Z,16Z)/16:1(9Z)/22:6(4Z,7Z,10Z,13Z,16Z,19Z)/22:6(4Z,7Z,10Z,13Z,16Z,19Z)); Coenzyme A; Cytidine monophosphate; Cytidine triphosphate; Dihydroxyacetone phosphate; Glycerol 3-phosphate; Hydrogen Ion; LPA(22:5(4Z,7Z,10Z,13Z,16Z)/0:0); NAD; NADH; Osbondoyl-CoA; PA(22:5(4Z,7Z,10Z,13Z,16Z)/16:1(9Z)); PG(22:5(4Z,7Z,10Z,13Z,16Z)/16:1(9Z)); PGP(22:5(4Z,7Z,10Z,13Z,16Z)/16:1(9Z)); Palmitoleyl-CoA; Phosphate; Pyrophosphate; Water

## References
PMID 16678169, PMID 21173190, PMID 22409430, PMID 18238778, PMID 16460752, PMID 24549054, PMID 7772607, PMID 14702039, PMID 17974005